blankName (saracardoso/Metabolic_Models): Glycosylphosphatidylinositol (GPI)-anchor biosynthesis
Organism: Homo sapiens
29 reactions and 25 genes.

reaction | equation | compartment | EC | gene rule | PMID
MAR08379 | PI pool + UDP-N-acetylglucosamine -> H+ + N-acetyl-D-glucosaminylphosphatidylinositol + UDP | cytosol | 2.4.1.198 | (PIGQ and PIGH and PIGC and PIGA) or HERC3 or PYURF or PIGP or PIGY | -
MAR08380 | H2O + N-acetyl-D-glucosaminylphosphatidylinositol -> 6-(alpha-D-glucosaminyl)-1-phosphatidyl-1D-myo-inositol + acetate | cytosol | 3.5.1.89 | PIGL | -
MAR08381 | 6-(alpha-D-glucosaminyl)-1-phosphatidyl-1D-myo-inositol + palmitoyl-CoA -> CoA + glucosaminyl-acylphosphatidylinositol | cytosol | 2.3.-.- | PIGW | -
MAR07185 | PI pool + UDP-N-acetylglucosamine -> H+ + N-acetyl-D-glucosaminylphosphatidylinositol + UDP | endoplasmic reticulum | 2.4.1.198 | (PIGQ and PIGH and PIGC and PIGA) or HERC3 or PYURF or PIGP or PIGY | -
MAR07186 | H2O + N-acetyl-D-glucosaminylphosphatidylinositol -> 6-(alpha-D-glucosaminyl)-1-phosphatidyl-1D-myo-inositol + acetate | endoplasmic reticulum | 3.5.1.89 | PIGL | -
MAR07187 | 6-(alpha-D-glucosaminyl)-1-phosphatidyl-1D-myo-inositol + palmitoyl-CoA -> CoA + glucosaminyl-acylphosphatidylinositol | endoplasmic reticulum | 2.3.-.- | PIGW | -
MAR08383 | dolichyl-phosphate-D-mannose + glucosaminyl-acylphosphatidylinositol -> dolichyl-phosphate + H+ + mgacpail heparan sulfate | endoplasmic reticulum | 2.4.1.- | PIGM and PIGX | -
MAR08384 | dolichyl-phosphate-D-mannose + mgacpail heparan sulfate -> dolichyl-phosphate + H+ + m2gacpail heparan sulfate | endoplasmic reticulum | 2.4.1.- | PIGV | -
MAR08385 | dolichyl-phosphate-D-mannose + m2gacpail heparan sulfate -> dolichyl-phosphate + H+ + m3gacpail heparan sulfate | endoplasmic reticulum | 2.4.1.- | PIGB | -
MAR08393 | m3gacpail heparan sulfate + PE-LD pool -> 1,2-diacylglycerol-LD-PE pool + em3gacpail heparan sulfate | endoplasmic reticulum | - | PIGF or PIGO or PIGG | -
MAR08395 | em3gacpail heparan sulfate + PE-LD pool -> 1,2-diacylglycerol-LD-PE pool + emem2gacpail heparan sulfate | endoplasmic reticulum | - | PIGF or PIGG | -
MAR08399 | emem2gacpail heparan sulfate + PE-LD pool -> 1,2-diacylglycerol-LD-PE pool + gpi heparan sulfate | endoplasmic reticulum | 2.7.-.- | PIGN | -
MAR08404 | glycophosphatidylinositol-(GPI)-anchored-protein-precursor + gpi heparan sulfate -> gpi_prot heparan sulfate + gpi_sig | endoplasmic reticulum | - | PIGS and PIGU and PIGT and PIGK and GPAA1 | -
MAR08405 | gpi_prot heparan sulfate + H2O -> dgpi_prot heparan sulfate + H+ + palmitate | endoplasmic reticulum | 3.1.-.- | PGAP1 | -
MAR08397 | em3gacpail heparan sulfate + PE-LD pool -> 1,2-diacylglycerol-LD-PE pool + em2emgacpail heparan sulfate | endoplasmic reticulum | 2.7.-.- | PIGN | -
MAR08390 | dolichyl-phosphate-D-mannose + em2emgacpail heparan sulfate -> dolichyl-phosphate + H+ + mem2emgacpail heparan sulfate | endoplasmic reticulum | 2.4.1.- | PIGZ | -
MAR08407 | glycophosphatidylinositol-(GPI)-anchored-protein-precursor + mem2emgacpail heparan sulfate -> gpi_sig + mem2emgacpail_prot heparan sulfate | endoplasmic reticulum | - | PIGS and PIGU and PIGT and PIGK and GPAA1 | -
MAR08398 | em2emgacpail heparan sulfate + PE-LD pool -> 1,2-diacylglycerol-LD-PE pool + gpi heparan sulfate | endoplasmic reticulum | - | PIGF or PIGG | -
MAR08402 | em2emgacpail heparan sulfate + glycophosphatidylinositol-(GPI)-anchored-protein-precursor -> em2emgacpail_prot heparan sulfate + gpi_sig | endoplasmic reticulum | - | PIGS and PIGU and PIGT and PIGK and GPAA1 | -
MAR08403 | em2emgacpail_prot heparan sulfate + H2O -> dem2emgacpail_prot heparan sulfate + H+ + palmitate | endoplasmic reticulum | 3.1.-.- | PGAP1 | -
MAR08394 | m3gacpail heparan sulfate + PE-LD pool -> 1,2-diacylglycerol-LD-PE pool + m2emgacpail heparan sulfate | endoplasmic reticulum | 2.7.-.- | PIGN | -
MAR08389 | dolichyl-phosphate-D-mannose + m2emgacpail heparan sulfate -> dolichyl-phosphate + H+ + m3emgacpail heparan sulfate | endoplasmic reticulum | 2.4.1.- | PIGZ | -
MAR08401 | m3emgacpail heparan sulfate + PE-LD pool -> 1,2-diacylglycerol-LD-PE pool + mem2emgacpail heparan sulfate | endoplasmic reticulum | - | PIGF or PIGO or PIGG | -
MAR08396 | m2emgacpail heparan sulfate + PE-LD pool -> 1,2-diacylglycerol-LD-PE pool + em2emgacpail heparan sulfate | endoplasmic reticulum | - | PIGF or PIGO or PIGG | -
MAR08406 | glycophosphatidylinositol-(GPI)-anchored-protein-precursor + m3gacpail heparan sulfate -> gpi_sig + m3gacpail_prot heparan sulfate | endoplasmic reticulum | - | PIGS and PIGU and PIGT and PIGK and GPAA1 | - Closed in the default model.
MAR08392 | m2gacpail heparan sulfate + PE-LD pool -> 1,2-diacylglycerol-LD-PE pool + memgacpail heparan sulfate | endoplasmic reticulum | 2.7.-.- | PIGN | -
MAR08388 | dolichyl-phosphate-D-mannose + memgacpail heparan sulfate -> dolichyl-phosphate + H+ + m2emgacpail heparan sulfate | endoplasmic reticulum | 2.4.1.- | PIGB | -
MAR08391 | mgacpail heparan sulfate + PE-LD pool -> 1,2-diacylglycerol-LD-PE pool + emgacpail heparan sulfate | endoplasmic reticulum | 2.7.-.- | PIGN | -
MAR08387 | dolichyl-phosphate-D-mannose + emgacpail heparan sulfate -> dolichyl-phosphate + H+ + memgacpail heparan sulfate | endoplasmic reticulum | 2.4.1.- | PIGV | -